AGORA 1.03 Bifidobacterium pseudolongum subsp. Pseudolongum DSM 20099: Lipopolysaccharide biosynthesis
Organism: Bifidobacterium pseudolongum subsp. Pseudolongum DSM 20099
30 reactions and 3 genes.

1. Glucosyltransferase IV, reversible
   phosphate + Sucrose ⇌ D-Fructose + D-Glucose 1-phosphate  (cytosol)
   Genes: g.239965.CDS.1374

2. 3-Deoxy-D-manno-octulosonate synthase
   D-Arabinose + pyruvate → 3-Deoxy-D-manno-2-octulosonate  (cytosol)
   Genes: unknown gene

3. 3-deoxy-manno-octulosonate cytidylyltransferase, EC 2.7.7.38
   CTP + 3-Deoxy-D-manno-2-octulosonate → CMP-3-deoxy-D-manno-octulosonate + Diphosphate  (cytosol)
   Genes: g.239965.CDS.232

4. 3-deoxy-D-manno-octulosonic acid transferase
   CMP-3-deoxy-D-manno-octulosonate + KDO-lipid IV(A) ⇌ CMP + H+ + KDO(2)-lipid IV(A)  (cytosol)
   Genes: unknown gene

5. Endotoxin Synthesis (lauroyl transferase), EC 2.3.1.241
   Dodecanoyl-ACP (n-C12:0ACP) + KDO(2)-lipid IV(A) → acyl carrier protein + KDO(2)-lipid IV(A) with laurate  (cytosol)
   Genes: unknown gene

6. Endotoxin Synthesis (myristoyl transferase), EC 2.3.1.243
   KDO(2)-lipid IV(A) with laurate + Myristoyl-ACP (n-C14:0ACP) → acyl carrier protein + KDO(2)-lipid (A)  (cytosol)
   Genes: unknown gene

7. heptosyltransferase I (LPS core synthesis), EC 2.4
   ADP-L-glycero-D-manno-heptose + KDO(2)-lipid (A) → ADP + H+ + heptosyl-kdo2-lipidA  (cytosol)
   Genes: unknown gene

8. heptosyltransferase II (LPS core synthesis), EC 2
   ADP-L-glycero-D-manno-heptose + heptosyl-kdo2-lipidA → ADP + H+ + heptosyl-heptosyl-kdo2-lipidA  (cytosol)
   Genes: unknown gene

9. LPS heptose kinase I (LPS core synthesis)
   ATP + heptosyl-heptosyl-kdo2-lipidA → ADP + H+ + phospho-heptosyl-heptosyl-kdo2-lipidA  (cytosol)
   Genes: unknown gene

10. heptosyltransferase III (LPS core synthesis)
   ADP-L-glycero-D-manno-heptose + phospho-heptosyl-heptosyl-kdo2-lipidA → ADP + H+ + heptosyl-phospho-heptosyl-heptosyl-kdo2-lipidA  (cytosol)
   Genes: unknown gene

11. LPS heptose kinase II (LPS core synthesis)
   ATP + heptosyl-phospho-heptosyl-heptosyl-kdo2-lipidA → ADP + H+ + phospho-heptosyl-phospho-heptosyl-heptosyl-kdo2-lipidA  (cytosol)
   Genes: unknown gene

12. 3-deoxy-D-manno-octulosonic acid transferase III (LPS core biosynthesis)
   CMP-3-deoxy-D-manno-octulosonate + phospho-heptosyl-phospho-heptosyl-heptosyl-kdo2-lipidA → CMP + H+ + kdo-phospho-heptosyl-phospho-heptosyl-heptosyl-kdo2-lipidA  (cytosol)
   Genes: unknown gene

13. rhamnosyltransferase I (LPS core biosynthesis)
   dTDP-L-rhamnose + kdo-phospho-heptosyl-phospho-heptosyl-heptosyl-kdo2-lipidA → dTDP + H+ + inner core oligosaccharide lipid A (E coli)  (cytosol)
   Genes: unknown gene

14. glucosyltransferase I (LPS core synthesis)
   inner core oligosaccharide lipid A (E coli) + UDPglucose → glucosyl-inner core oligosaccharide lipid A + H+ + UDP  (cytosol)
   Genes: unknown gene

15. galactosyltransferase I (LPS core synthesis)
   glucosyl-inner core oligosaccharide lipid A + UDPglucose → galactosyl-glucosyl-inner core oligosaccharide lipid A + H+ + UDP  (cytosol)
   Genes: unknown gene

16. glucosyltransferase II (LPS core synthesis)
   galactosyl-glucosyl-inner core oligosaccharide lipid A + UDPglucose → glucosyl-galactosyl-glucosyl-inner core oligosaccharide lipid A + H+ + UDP  (cytosol)
   Genes: unknown gene

17. glucosyltransferase III (LPS core synthesis)
   glucosyl-galactosyl-glucosyl-inner core oligosaccharide lipid A + UDPglucose → glucosyl-glucosyl-galactosyl-glucosyl-inner core oligosaccharide lipid A + H+ + UDP  (cytosol)
   Genes: unknown gene

18. heptosyltransferase IV (LPS core synthesis), EC 2.4.1.56
   ADP-L-glycero-D-manno-heptose + glucosyl-glucosyl-galactosyl-glucosyl-inner core oligosaccharide lipid A → ADP + core oligosaccharide lipid A + H+  (cytosol)
   Genes: unknown gene

19. 3-deoxy-D-manno-octulosonic acid transferase, EC 2.4.99.12
   CMP-3-deoxy-D-manno-octulosonate + 2,3,23-Tetrakis(beta-hydroxymyristoyl)-D-glucosaminyl-1,6-beta-D-glucosamine 1,4-bisphosphate → CMP + H+ + KDO-lipid IV(A)  (cytosol)
   Genes: unknown gene

20. sedoheptulose 7-phosphate isomerase (reversible)
   Sedoheptulose 7-phosphate ⇌ D-Glycero-D-manno-heptose 7-phosphate  (cytosol)
   Genes: unknown gene

21. D-glycero-D-manno-heptose 7-phosphate kinase
   ATP + D-Glycero-D-manno-heptose 7-phosphate → ADP + D-Glycero-D-manno-heptose 1,7-bisphosphate + H+  (cytosol)
   Genes: unknown gene

22. D-glycero-D-manno-heptose 1,7-bisphosphate phosphatase
   D-Glycero-D-manno-heptose 1,7-bisphosphate + H2O → D-Glycero-D-manno-heptose 1-phosphate + phosphate  (cytosol)
   Genes: unknown gene

23. D-glycero-D-manno-hepose 1-phosphate adenyltransferase, EC 2.7.7.70
   ATP + D-Glycero-D-manno-heptose 1-phosphate + H+ → ADP-D-glycero-D-manno-heptose + Diphosphate  (cytosol)
   Genes: unknown gene

24. ADP-D-glycero-D-manno-heptose epimerase, EC 5.1.3.20
   ADP-D-glycero-D-manno-heptose → ADP-L-glycero-D-manno-heptose  (cytosol)
   Genes: unknown gene

25. dTDP-4-dehydrorhamnose reductase, reversible
   dTDP-4-dehydro-6-deoxy-L-mannose(2-) + H+ + NADPH ⇌ dTDP-L-rhamnose + NADP+  (cytosol)
   Genes: g.239965.CDS.1510 or g.239965.CDS.1510

26. UDP-3-O-acetylglucosamine deacetylase, EC 3.5.1.108
   H2O + UDP-3-O-(3-hydroxytetradecanoyl)-N-acetylglucosamine → acetate + UDP-3-O-(3-hydroxytetradecanoyl)-D-glucosamine  (cytosol)
   Genes: unknown gene

27. UDP-3-O-(3-hydroxymyristoyl)glucosamine acyltransferase, EC 2.3.1.191
   (R)-3-Hydroxytetradecanoyl-[acyl-carrier protein] + UDP-3-O-(3-hydroxytetradecanoyl)-D-glucosamine → acyl carrier protein + H+ + UDP-2,3-bis(3-hydroxytetradecanoyl)glucosamine  (cytosol)
   Genes: unknown gene

28. Lipid A disaccaride synthase, EC 2.4.1.182
   2,3-Bis(3-hydroxytetradecanoyl)-beta-D-glucosaminyl 1-phosphate + UDP-2,3-bis(3-hydroxytetradecanoyl)glucosamine → H+ + Lipid A Disaccharide + UDP  (cytosol)
   Genes: unknown gene

29. Tetraacyldisaccharide 4kinase, EC 2.7.1.130
   ATP + Lipid A Disaccharide → ADP + H+ + 2,3,23-Tetrakis(beta-hydroxymyristoyl)-D-glucosaminyl-1,6-beta-D-glucosamine 1,4-bisphosphate  (cytosol)
   Genes: unknown gene

30. UDP-sugar hydrolase, EC 3.6.1.54
   H2O + UDP-2,3-bis(3-hydroxytetradecanoyl)glucosamine → 2 H+ + 2,3-Bis(3-hydroxytetradecanoyl)-beta-D-glucosaminyl 1-phosphate + UMP  (cytosol)
   Genes: unknown gene